# Biosynthesis of amino acids - Burkholderia multivorans ATCC BAA-247
KEGG pathway bmul01230
Organism: Burkholderia multivorans ATCC BAA-247 (Prokaryotes > Bacteria > Betaproteobacteria > Burkholderia)
The steps and any description are KEGG's general ones. This genome's genes are matched to them by orthology.
Class: Pathway map

Valine/isoleucine biosynthesis, pyruvate => valine / 2-oxobutanoate => isoleucine (module M00019, complete in this genome)
Step 1: Pyruvate => (S)-2-Acetolactate. (S)-2-Acetolactate + CO2 <=> 2 Pyruvate (R00226, EC 2.2.1.6). Catalysed by acetolactate synthase I/II/III large subunit: ilvB (NP80_2386), NP80_264, NP80_3770, NP80_4022, NP80_4618; acetolactate synthase I/III small subunit: ilvN (NP80_2385).
Step 2: (S)-2-Acetolactate <=> 3-Hydroxy-3-methyl-2-oxobutanoic acid (R05071, EC 1.1.1.86). Catalysed by ketol-acid reductoisomerase: ilvC (NP80_2384).
Step 3: 3-Hydroxy-3-methyl-2-oxobutanoic acid => (R)-2,3-Dihydroxy-3-methylbutanoate. (R)-2,3-Dihydroxy-3-methylbutanoate + NADP+ <=> 3-Hydroxy-3-methyl-2-oxobutanoic acid + NADPH + H+ (R04440, EC 1.1.1.86). Catalysed by ketol-acid reductoisomerase: ilvC.
- Alternative to steps 2-3: (S)-2-Acetolactate => (R)-2,3-Dihydroxy-3-methylbutanoate. (R)-2,3-Dihydroxy-3-methylbutanoate + NADP+ <=> (S)-2-Acetolactate + NADPH + H+ (R04439, EC 1.1.1.86). Catalysed by ketol-acid reductoisomerase: ilvC.
Step 4: (R)-2,3-Dihydroxy-3-methylbutanoate => 3-Methyl-2-oxobutanoic acid. (R)-2,3-Dihydroxy-3-methylbutanoate <=> 3-Methyl-2-oxobutanoic acid + H2O (R04441, EC 4.2.1.9). Catalysed by dihydroxy-acid dehydratase: ilvD (NP80_2606), ilvD (NP80_4163).
Step 5: 3-Methyl-2-oxobutanoic acid <=> L-Valine. L-Valine + 2-Oxoglutarate <=> 3-Methyl-2-oxobutanoic acid + L-Glutamate (R01214, EC 2.6.1.42). Catalysed by branched-chain amino acid aminotransferase: ilvE (NP80_2771).
Step 6: New starting compound: 2-Oxobutanoate => (S)-2-Aceto-2-hydroxybutanoate. Pyruvate + 2-Oxobutanoate <=> (S)-2-Aceto-2-hydroxybutanoate + CO2 (R08648, EC 2.2.1.6). Catalysed by acetolactate synthase I/II/III large subunit: ilvB, NP80_264, NP80_3770, NP80_4022, NP80_4618; acetolactate synthase I/III small subunit: ilvN.
Step 7: (S)-2-Aceto-2-hydroxybutanoate <=> (R)-3-Hydroxy-3-methyl-2-oxopentanoate (R05069, EC 1.1.1.86). Catalysed by ketol-acid reductoisomerase: ilvC.
Step 8: (R)-3-Hydroxy-3-methyl-2-oxopentanoate => (R)-2,3-Dihydroxy-3-methylpentanoate. (R)-2,3-Dihydroxy-3-methylpentanoate + NADP+ <=> (R)-3-Hydroxy-3-methyl-2-oxopentanoate + NADPH + H+ (R05068, EC 1.1.1.86). Catalysed by ketol-acid reductoisomerase: ilvC.
Step 9: (R)-2,3-Dihydroxy-3-methylpentanoate => (S)-3-Methyl-2-oxopentanoic acid. (R)-2,3-Dihydroxy-3-methylpentanoate <=> (S)-3-Methyl-2-oxopentanoic acid + H2O (R05070, EC 4.2.1.9). Catalysed by dihydroxy-acid dehydratase: ilvD.
Step 10: (S)-3-Methyl-2-oxopentanoic acid <=> L-Isoleucine. L-Isoleucine + 2-Oxoglutarate <=> (S)-3-Methyl-2-oxopentanoic acid + L-Glutamate (R02199, EC 2.6.1.42). Catalysed by branched-chain amino acid aminotransferase: ilvE.

Lysine biosynthesis, succinyl-DAP pathway, aspartate => lysine (module M00016, complete in this genome)
Step 1: L-Aspartate => 4-Phospho-L-aspartate. ATP + L-Aspartate <=> ADP + 4-Phospho-L-aspartate (R00480, EC 2.7.2.4). Catalysed by aspartate kinase: NP80_2136.
Step 2: 4-Phospho-L-aspartate => L-Aspartate 4-semialdehyde. L-Aspartate 4-semialdehyde + Orthophosphate + NADP+ <=> 4-Phospho-L-aspartate + NADPH + H+ (R02291, EC 1.2.1.11). Catalysed by aspartate-semialdehyde dehydrogenase: asd (NP80_3942).
Step 3: L-Aspartate 4-semialdehyde => (2S,4S)-4-Hydroxy-2,3,4,5-tetrahydrodipicolinate. L-Aspartate 4-semialdehyde + Pyruvate <=> (2S,4S)-4-Hydroxy-2,3,4,5-tetrahydrodipicolinate + H2O (R10147, EC 4.3.3.7). Catalysed by 4-hydroxy-tetrahydrodipicolinate synthase: dapA (NP80_2213), dapA (NP80_3068), NP80_3240.
Step 4: (2S,4S)-4-Hydroxy-2,3,4,5-tetrahydrodipicolinate => 2,3,4,5-Tetrahydrodipicolinate. 2,3,4,5-Tetrahydrodipicolinate + NAD+ + H2O <=> (2S,4S)-4-Hydroxy-2,3,4,5-tetrahydrodipicolinate + NADH + H+ (R04198, EC 1.17.1.8). Catalysed by 4-hydroxy-tetrahydrodipicolinate reductase: dapB (NP80_684). Alternatively: 2,3,4,5-Tetrahydrodipicolinate + NADP+ + H2O <=> (2S,4S)-4-Hydroxy-2,3,4,5-tetrahydrodipicolinate + NADPH + H+ (R04199, EC 1.17.1.8). Catalysed by 4-hydroxy-tetrahydrodipicolinate reductase: dapB.
Step 5: 2,3,4,5-Tetrahydrodipicolinate => N-Succinyl-2-L-amino-6-oxoheptanedioate. Succinyl-CoA + 2,3,4,5-Tetrahydrodipicolinate + H2O <=> CoA + N-Succinyl-2-L-amino-6-oxoheptanedioate (R04365, EC 2.3.1.117). Catalysed by 2,3,4,5-tetrahydropyridine-2,6-dicarboxylate N-succinyltransferase: dapD (NP80_2088).
Step 6: N-Succinyl-2-L-amino-6-oxoheptanedioate => N-Succinyl-LL-2,6-diaminoheptanedioate. N-Succinyl-LL-2,6-diaminoheptanedioate + 2-Oxoglutarate <=> N-Succinyl-2-L-amino-6-oxoheptanedioate + L-Glutamate (R04475, EC 2.6.1.17). Catalysed by acetylornithine/N-succinyldiaminopimelate aminotransferase: argD (NP80_2635); N-succinyldiaminopimelate aminotransferase: dapC (NP80_2087).
Step 7: N-Succinyl-LL-2,6-diaminoheptanedioate => LL-2,6-Diaminoheptanedioate. N-Succinyl-LL-2,6-diaminoheptanedioate + H2O <=> Succinate + LL-2,6-Diaminoheptanedioate (R02734, EC 3.5.1.18). Catalysed by succinyl-diaminopimelate desuccinylase: dapE (NP80_2090).
Step 8: LL-2,6-Diaminoheptanedioate <=> meso-2,6-Diaminoheptanedioate (R02735, EC 5.1.1.7). Catalysed by diaminopimelate epimerase: dapF (NP80_2).
Step 9: meso-2,6-Diaminoheptanedioate => L-Lysine. meso-2,6-Diaminoheptanedioate <=> L-Lysine + CO2 (R00451, EC 4.1.1.20). Catalysed by diaminopimelate decarboxylase: lysA (NP80_4813).

Shikimate pathway, phosphoenolpyruvate + erythrose-4P => chorismate (module M00022, complete in this genome)
Step 1: Phosphoenolpyruvate + D-Erythrose 4-phosphate => 2-Dehydro-3-deoxy-D-arabino-heptonate 7-phosphate. Phosphoenolpyruvate + D-Erythrose 4-phosphate + H2O <=> 2-Dehydro-3-deoxy-D-arabino-heptonate 7-phosphate + Orthophosphate (R01826, EC 2.5.1.54). Catalysed by 3-deoxy-7-phosphoheptulonate synthase: NP80_3321, NP80_772.
Step 2: 2-Dehydro-3-deoxy-D-arabino-heptonate 7-phosphate => 3-Dehydroquinate. 2-Dehydro-3-deoxy-D-arabino-heptonate 7-phosphate <=> 3-Dehydroquinate + Orthophosphate (R03083, EC 4.2.3.4). Catalysed by 3-dehydroquinate synthase: aroB (NP80_438).
Step 3: 3-Dehydroquinate => 3-Dehydroshikimate. 3-Dehydroquinate <=> 3-Dehydroshikimate + H2O (R03084, EC 4.2.1.10). Catalysed by 3-dehydroquinate dehydratase II: aroQ (NP80_5130), aroQ (NP80_643).
Step 4: 3-Dehydroshikimate => Shikimate. Shikimate + NADP+ <=> 3-Dehydroshikimate + NADPH + H+ (R02413, EC 1.1.1.25). Catalysed by shikimate dehydrogenase: aroE (NP80_5334), aroE (NP80_649).
Step 5: Shikimate => Shikimate 3-phosphate. ATP + Shikimate <=> ADP + Shikimate 3-phosphate (R02412, EC 2.7.1.71). Catalysed by shikimate kinase: NP80_437.
Step 6: Shikimate 3-phosphate => 5-O-(1-Carboxyvinyl)-3-phosphoshikimate. Phosphoenolpyruvate + Shikimate 3-phosphate <=> Orthophosphate + 5-O-(1-Carboxyvinyl)-3-phosphoshikimate (R03460, EC 2.5.1.19). Catalysed by 3-phosphoshikimate 1-carboxyvinyltransferase: aroA (NP80_1146).
Step 7: 5-O-(1-Carboxyvinyl)-3-phosphoshikimate => Chorismate. 5-O-(1-Carboxyvinyl)-3-phosphoshikimate <=> Chorismate + Orthophosphate (R01714, EC 4.2.3.5). Catalysed by chorismate synthase: aroC (NP80_1544).

Histidine biosynthesis, PRPP => histidine (module M00026, complete in this genome)
Step 1: 5-Phospho-alpha-D-ribose 1-diphosphate => 1-(5-Phospho-D-ribosyl)-ATP. 1-(5-Phospho-D-ribosyl)-ATP + Diphosphate <=> ATP + 5-Phospho-alpha-D-ribose 1-diphosphate (R01071, EC 2.4.2.17). Catalysed by ATP phosphoribosyltransferase: hisG (NP80_469); ATP phosphoribosyltransferase regulatory subunit: hisZ (NP80_1862).
Step 2: 1-(5-Phospho-D-ribosyl)-ATP => Phosphoribosyl-AMP. 1-(5-Phospho-D-ribosyl)-ATP + H2O <=> Phosphoribosyl-AMP + Diphosphate (R04035, EC 3.6.1.31). Catalysed by phosphoribosyl-ATP pyrophosphohydrolase: hisE (NP80_478).
Step 3: Phosphoribosyl-AMP => 5-(5-Phospho-D-ribosylaminoformimino)-1-(5-phosphoribosyl)-imidazole-4-carboxamide. Phosphoribosyl-AMP + H2O <=> 5-(5-Phospho-D-ribosylaminoformimino)-1-(5-phosphoribosyl)-imidazole-4-carboxamide (R04037, EC 3.5.4.19). Catalysed by phosphoribosyl-AMP cyclohydrolase: NP80_477.
Step 4: 5-(5-Phospho-D-ribosylaminoformimino)-1-(5-phosphoribosyl)-imidazole-4-carboxamide <=> N-(5'-Phospho-D-1'-ribulosylformimino)-5-amino-1-(5''-phospho-D-ribosyl)-4-imidazolecarboxamide (R04640, EC 5.3.1.16). Catalysed by phosphoribosylformimino-5-aminoimidazole carboxamide ribotide isomerase: hisA (NP80_475).
Step 5: N-(5'-Phospho-D-1'-ribulosylformimino)-5-amino-1-(5''-phospho-D-ribosyl)-4-imidazolecarboxamide => D-erythro-1-(Imidazol-4-yl)glycerol 3-phosphate. N-(5'-Phospho-D-1'-ribulosylformimino)-5-amino-1-(5''-phospho-D-ribosyl)-4-imidazolecarboxamide + L-Glutamine <=> D-erythro-1-(Imidazol-4-yl)glycerol 3-phosphate + 1-(5'-Phosphoribosyl)-5-amino-4-imidazolecarboxamide + L-Glutamate (R04558, EC 4.3.2.10). Catalysed by imidazole glycerol-phosphate synthase subunit HisF: hisF (NP80_476); imidazole glycerol-phosphate synthase subunit HisH: hisH (NP80_474).
Step 6: D-erythro-1-(Imidazol-4-yl)glycerol 3-phosphate => 3-(Imidazol-4-yl)-2-oxopropyl phosphate. D-erythro-1-(Imidazol-4-yl)glycerol 3-phosphate <=> 3-(Imidazol-4-yl)-2-oxopropyl phosphate + H2O (R03457, EC 4.2.1.19). Catalysed by imidazoleglycerol-phosphate dehydratase: NP80_472.
Step 7: 3-(Imidazol-4-yl)-2-oxopropyl phosphate => L-Histidinol phosphate. L-Histidinol phosphate + 2-Oxoglutarate <=> 3-(Imidazol-4-yl)-2-oxopropyl phosphate + L-Glutamate (R03243, EC 2.6.1.9). Catalysed by histidinol-phosphate aminotransferase: hisC (NP80_2922), hisC (NP80_471).
Step 8: L-Histidinol phosphate => L-Histidinol. Reaction R03013. No gene is listed for this step.
Step 9: L-Histidinol => L-Histidinal. L-Histidinol + NAD+ <=> L-Histidinal + NADH + H+ (R03012, EC 1.1.1.23). Catalysed by histidinol dehydrogenase: hisD (NP80_470).
Step 10: L-Histidinal => L-Histidine. L-Histidinal + H2O + NAD+ <=> L-Histidine + NADH + H+ (R01163, EC 1.1.1.23). Catalysed by histidinol dehydrogenase: hisD.

Tryptophan biosynthesis, chorismate => tryptophan (module M00023, complete in this genome)
Step 1: Chorismate => Anthranilate. Chorismate + Ammonia <=> Anthranilate + Pyruvate + H2O (R00985, EC 4.1.3.27). Catalysed by anthranilate synthase component I: trpE (NP80_566); anthranilate synthase component II: NP80_565. Alternatively: Chorismate + L-Glutamine <=> Anthranilate + Pyruvate + L-Glutamate (R00986, EC 4.1.3.27). Catalysed by anthranilate synthase component I: trpE; anthranilate synthase component II: NP80_565.
Step 2: Anthranilate => N-(5-Phospho-D-ribosyl)anthranilate. N-(5-Phospho-D-ribosyl)anthranilate + Diphosphate <=> Anthranilate + 5-Phospho-alpha-D-ribose 1-diphosphate (R01073, EC 2.4.2.18). Catalysed by anthranilate phosphoribosyltransferase: trpD (NP80_564).
Step 3: N-(5-Phospho-D-ribosyl)anthranilate <=> 1-(2-Carboxyphenylamino)-1-deoxy-D-ribulose 5-phosphate (R03509, EC 5.3.1.24). Catalysed by phosphoribosylanthranilate isomerase: NP80_3945.
Step 4: 1-(2-Carboxyphenylamino)-1-deoxy-D-ribulose 5-phosphate => Indoleglycerol phosphate. 1-(2-Carboxyphenylamino)-1-deoxy-D-ribulose 5-phosphate <=> Indoleglycerol phosphate + CO2 + H2O (R03508, EC 4.1.1.48). Catalysed by indole-3-glycerol phosphate synthase: NP80_3869, NP80_563.
Step 5: Indoleglycerol phosphate => L-Tryptophan. L-Serine + Indoleglycerol phosphate <=> L-Tryptophan + D-Glyceraldehyde 3-phosphate + H2O (R02722, EC 4.2.1.20). Catalysed by tryptophan synthase alpha chain: trpA (NP80_3948); tryptophan synthase beta chain: trpB (NP80_3946).

Ornithine biosynthesis, glutamate => ornithine (module M00028, complete in this genome)
Step 1: L-Glutamate => N-Acetyl-L-glutamate. Acetyl-CoA + L-Glutamate <=> CoA + N-Acetyl-L-glutamate (R00259, EC 2.3.1.1). Catalysed by glutamate N-acetyltransferase / amino-acid N-acetyltransferase: argJ (NP80_607); amino-acid N-acetyltransferase: argA (NP80_2275).
Step 2: N-Acetyl-L-glutamate => N-Acetyl-L-glutamate 5-phosphate. ATP + N-Acetyl-L-glutamate <=> ADP + N-Acetyl-L-glutamate 5-phosphate (R02649, EC 2.7.2.8). Catalysed by acetylglutamate kinase: argB (NP80_13).
Step 3: N-Acetyl-L-glutamate 5-phosphate => N-Acetyl-L-glutamate 5-semialdehyde. N-Acetyl-L-glutamate 5-semialdehyde + Orthophosphate + NADP+ <=> N-Acetyl-L-glutamate 5-phosphate + NADPH + H+ (R03443, EC 1.2.1.38). Catalysed by N-acetyl-gamma-glutamyl-phosphate reductase: argC (NP80_350), argC (NP80_5010).
Step 4: N-Acetyl-L-glutamate 5-semialdehyde => N-Acetylornithine. N-Acetylornithine + 2-Oxoglutarate <=> N-Acetyl-L-glutamate 5-semialdehyde + L-Glutamate (R02283, EC 2.6.1.11). Catalysed by acetylornithine/N-succinyldiaminopimelate aminotransferase: argD.
Step 5: N-Acetylornithine => L-Ornithine. N-Acetylornithine + H2O <=> Acetate + L-Ornithine (R00669, EC 3.5.1.16). Catalysed by acetylornithine deacetylase: argE (NP80_2010), argE (NP80_5472). Alternatively: N-Acetylornithine + L-Glutamate <=> L-Ornithine + N-Acetyl-L-glutamate (R02282, EC 2.3.1.35). Catalysed by glutamate N-acetyltransferase / amino-acid N-acetyltransferase: argJ.

Glycolysis, core module involving three-carbon compounds (module M00002, complete in this genome)
Step 1: Glycerone phosphate <=> D-Glyceraldehyde 3-phosphate. D-Glyceraldehyde 3-phosphate <=> Glycerone phosphate (R01015, EC 5.3.1.1). Catalysed by triosephosphate isomerase (TIM): tpiA (NP80_2373).
Step 2: D-Glyceraldehyde 3-phosphate <=> 3-Phospho-D-glyceroyl phosphate. D-Glyceraldehyde 3-phosphate + Orthophosphate + NAD+ <=> 3-Phospho-D-glyceroyl phosphate + NADH + H+ (R01061, EC 1.2.1.12). Catalysed by glyceraldehyde 3-phosphate dehydrogenase (phosphorylating): gap (NP80_674).
Step 3: 3-Phospho-D-glyceroyl phosphate <=> 3-Phospho-D-glycerate. ATP + 3-Phospho-D-glycerate <=> ADP + 3-Phospho-D-glyceroyl phosphate (R01512, EC 2.7.2.3). Catalysed by phosphoglycerate kinase: NP80_2768.
Step 4: 3-Phospho-D-glycerate <=> 2-Phospho-D-glycerate. 2-Phospho-D-glycerate <=> 3-Phospho-D-glycerate (R01518, EC 5.4.2.11). Catalysed by 2,3-bisphosphoglycerate-dependent phosphoglycerate mutase: gpmA (NP80_2973); 2,3-bisphosphoglycerate-dependent phosphoglycerate mutase: NP80_720.
Step 5: 2-Phospho-D-glycerate <=> Phosphoenolpyruvate. 2-Phospho-D-glycerate <=> Phosphoenolpyruvate + H2O (R00658, EC 4.2.1.11). Catalysed by enolase 1/2/3: eno (NP80_2225).
Step 6: Phosphoenolpyruvate => Pyruvate. ATP + Pyruvate <=> ADP + Phosphoenolpyruvate (R00200, EC 2.7.1.40). Catalysed by pyruvate kinase: pyk (NP80_2767).

Threonine biosynthesis, aspartate => homoserine => threonine (module M00018, complete in this genome)
Step 1: L-Aspartate => 4-Phospho-L-aspartate. Reaction R00480 (NP80_2136), as in step 1 of module M00016.
Step 2: 4-Phospho-L-aspartate => L-Aspartate 4-semialdehyde. Reaction R02291 (asd), as in step 2 of module M00016.
Step 3: L-Aspartate 4-semialdehyde => L-Homoserine. L-Homoserine + NAD+ <=> L-Aspartate 4-semialdehyde + NADH + H+ (R01773, EC 1.1.1.3). Catalysed by homoserine dehydrogenase: NP80_1914. Alternatively: L-Homoserine + NADP+ <=> L-Aspartate 4-semialdehyde + NADPH + H+ (R01775, EC 1.1.1.3). Catalysed by homoserine dehydrogenase: NP80_1914.
Step 4: L-Homoserine => O-Phospho-L-homoserine. ATP + L-Homoserine <=> ADP + O-Phospho-L-homoserine (R01771, EC 2.7.1.39). Catalysed by homoserine kinase type II: thrB (NP80_3833).
Step 5: O-Phospho-L-homoserine => L-Threonine. O-Phospho-L-homoserine + H2O <=> L-Threonine + Orthophosphate (R01466, EC 4.2.3.1). Catalysed by threonine synthase: thrC (NP80_1913).

Pentose phosphate pathway, non-oxidative phase, fructose-6P => ribose-5P (module M00007, complete in this genome)
Step 1: D-Fructose 6-phosphate + D-Glyceraldehyde 3-phosphate <=> D-Erythrose 4-phosphate + D-Xylulose 5-phosphate (R01067, EC 2.2.1.1). Catalysed by transketolase: NP80_3727, NP80_3728, tkt (NP80_673).
Step 2: D-Erythrose 4-phosphate + D-Fructose 6-phosphate <=> Sedoheptulose 7-phosphate + D-Glyceraldehyde 3-phosphate. Sedoheptulose 7-phosphate + D-Glyceraldehyde 3-phosphate <=> D-Erythrose 4-phosphate + D-Fructose 6-phosphate (R08575, EC 2.2.1.2). Catalysed by transaldolase: tal (NP80_2456).
Step 3: Sedoheptulose 7-phosphate + D-Glyceraldehyde 3-phosphate <=> D-Ribose 5-phosphate + D-Xylulose 5-phosphate (R01641, EC 2.2.1.1). Catalysed by transketolase: NP80_3727, NP80_3728, tkt.
Step 4: D-Xylulose 5-phosphate <=> D-Ribulose 5-phosphate. D-Ribulose 5-phosphate <=> D-Xylulose 5-phosphate (R01529, EC 5.1.3.1). Catalysed by ribulose-phosphate 3-epimerase: rpe (NP80_568).
Step 5: D-Ribulose 5-phosphate <=> D-Ribose 5-phosphate. D-Ribose 5-phosphate <=> D-Ribulose 5-phosphate (R01056, EC 5.3.1.6). Catalysed by ribose 5-phosphate isomerase A: rpiA (NP80_1651).

Serine biosynthesis, glycerate-3P => serine (module M00020, complete in this genome)
Step 1: 3-Phospho-D-glycerate <=> 3-Phosphonooxypyruvate. 3-Phospho-D-glycerate + NAD+ <=> 3-Phosphonooxypyruvate + NADH + H+ (R01513, EC 1.1.1.95). Catalysed by D-3-phosphoglycerate dehydrogenase / 2-oxoglutarate reductase: NP80_4829, NP80_56.
Step 2: 3-Phosphonooxypyruvate <=> O-Phospho-L-serine. O-Phospho-L-serine + 2-Oxoglutarate <=> 3-Phosphonooxypyruvate + L-Glutamate (R04173, EC 2.6.1.52). Catalysed by phosphoserine aminotransferase: serC (NP80_1143).
Step 3: O-Phospho-L-serine => L-Serine. O-Phospho-L-serine + H2O <=> L-Serine + Orthophosphate (R00582, EC 3.1.3.3). Catalysed by phosphoserine phosphatase: serB (NP80_1842).

Phenylalanine biosynthesis, chorismate => phenylpyruvate => phenylalanine (module M00024, complete in this genome)
Step 1: Chorismate <=> Prephenate (R01715, EC 5.4.99.5). Catalysed by chorismate mutase: NP80_1099; chorismate mutase / prephenate dehydratase: pheA (NP80_1144).
Step 2: Prephenate => Phenylpyruvate. Prephenate <=> Phenylpyruvate + H2O + CO2 (R01373, EC 4.2.1.51, 4.2.1.91). Catalysed by cyclohexadienyl dehydratase: NP80_238; chorismate mutase / prephenate dehydratase: pheA.
Step 3: Phenylpyruvate => L-Phenylalanine. L-Phenylalanine + 2-Oxoglutarate <=> Phenylpyruvate + L-Glutamate (R00694, EC 2.6.1.57, 2.6.1.9). Catalysed by histidinol-phosphate aminotransferase: hisC; aromatic-amino-acid transaminase: NP80_2326, NP80_4350.

Tyrosine biosynthesis, chorismate => HPP => tyrosine (module M00025, complete in this genome)
Step 1: Chorismate => Prephenate. Reaction R01715 (NP80_1099, pheA), as in step 1 of module M00024.
Step 2: Prephenate => 3-(4-Hydroxyphenyl)pyruvate. Prephenate + NAD+ <=> 3-(4-Hydroxyphenyl)pyruvate + CO2 + NADH + H+ (R01728, EC 1.3.1.12). Catalysed by prephenate dehydrogenase: NP80_1145.
Step 3: 3-(4-Hydroxyphenyl)pyruvate => L-Tyrosine. L-Tyrosine + 2-Oxoglutarate <=> 3-(4-Hydroxyphenyl)pyruvate + L-Glutamate (R00734, EC 2.6.1.57, 2.6.1.9). Catalysed by histidinol-phosphate aminotransferase: hisC; aromatic-amino-acid transaminase: NP80_2326, NP80_4350.

Citrate cycle, first carbon oxidation, oxaloacetate => 2-oxoglutarate (module M00010, complete in this genome)
Step 1: Oxaloacetate + Acetyl-CoA => Citrate. Citrate + CoA <=> Acetyl-CoA + H2O + Oxaloacetate (R00351, EC 2.3.3.1, 2.3.3.5). Catalysed by citrate synthase: NP80_2678, gltA (NP80_3930); 2-methylcitrate synthase: NP80_3265.
Step 2: Citrate => Isocitrate. Citrate <=> cis-Aconitate + H2O (R01325, EC 4.2.1.3). Catalysed by aconitate hydratase: acnA (NP80_3919); aconitate hydratase 2 / 2-methylisocitrate dehydratase: acnB (NP80_3569). Then: Isocitrate <=> cis-Aconitate + H2O (R01900, EC 4.2.1.3). Catalysed by aconitate hydratase: acnA; aconitate hydratase 2 / 2-methylisocitrate dehydratase: acnB. Alternatively: Citrate <=> Isocitrate (R01324, EC 4.2.1.3). Catalysed by aconitate hydratase: acnA; aconitate hydratase 2 / 2-methylisocitrate dehydratase: acnB.
Step 3: Isocitrate => 2-Oxoglutarate. Isocitrate + NADP+ <=> Oxalosuccinate + NADPH + H+ (R01899, EC 1.1.1.42). Catalysed by isocitrate dehydrogenase: NP80_2668, icd (NP80_2669). Then: Oxalosuccinate <=> 2-Oxoglutarate + CO2 (R00268, EC 1.1.1.42). Catalysed by isocitrate dehydrogenase: NP80_2668, icd. Alternatively: Isocitrate + NADP+ <=> 2-Oxoglutarate + CO2 + NADPH + H+ (R00267, EC 1.1.1.42). Catalysed by isocitrate dehydrogenase: NP80_2668, icd.

Proline biosynthesis, glutamate => proline (module M00015, complete in this genome)
Step 1: L-Glutamate => L-Glutamyl 5-phosphate. ATP + L-Glutamate <=> ADP + L-Glutamyl 5-phosphate (R00239, EC 2.7.2.11). Catalysed by glutamate 5-kinase: proB (NP80_622).
Step 2: L-Glutamyl 5-phosphate => L-Glutamate 5-semialdehyde. L-Glutamate 5-semialdehyde + Orthophosphate + NADP+ <=> L-Glutamyl 5-phosphate + NADPH + H+ (R03313, EC 1.2.1.41). Catalysed by glutamate-5-semialdehyde dehydrogenase: proA (NP80_690).
Step 3: L-Glutamate 5-semialdehyde => (S)-1-Pyrroline-5-carboxylate. L-Glutamate 5-semialdehyde <=> (S)-1-Pyrroline-5-carboxylate + H2O (R03314). Non-enzymatic.
Step 4: (S)-1-Pyrroline-5-carboxylate => L-Proline. L-Proline + NADP+ <=> (S)-1-Pyrroline-5-carboxylate + NADPH + H+ (R01251, EC 1.5.1.2). Catalysed by pyrroline-5-carboxylate reductase: proC (NP80_762).

Arginine biosynthesis, ornithine => arginine (module M00844, complete in this genome)
Step 1: Carbamoyl phosphate + L-Ornithine => L-Citrulline. Carbamoyl phosphate + L-Ornithine <=> Orthophosphate + L-Citrulline (R01398, EC 2.1.3.3). Catalysed by ornithine carbamoyltransferase: argF (NP80_2695).
Step 2: L-Citrulline + L-Aspartate => N-(L-Arginino)succinate. ATP + L-Citrulline + L-Aspartate <=> AMP + Diphosphate + N-(L-Arginino)succinate (R01954, EC 6.3.4.5). Catalysed by argininosuccinate synthase: argG (NP80_3704).
Step 3: N-(L-Arginino)succinate => L-Arginine + Fumarate. N-(L-Arginino)succinate <=> Fumarate + L-Arginine (R01086, EC 4.3.2.1). Catalysed by argininosuccinate lyase: argH (NP80_2573).

Methionine biosynthesis, aspartate => homoserine => methionine (module M00017, partly present)
Step 1: L-Aspartate => 4-Phospho-L-aspartate. Reaction R00480 (NP80_2136), as in step 1 of module M00016.
Step 2: 4-Phospho-L-aspartate => L-Aspartate 4-semialdehyde. Reaction R02291 (asd), as in step 2 of module M00016.
Step 3: L-Aspartate 4-semialdehyde => L-Homoserine. Reaction R01773 (NP80_1914), as in step 3 of module M00018. Alternatively: Reaction R01775 (NP80_1914), as in step 3 of module M00018.
Step 4: L-Homoserine => O-Succinyl-L-homoserine. Succinyl-CoA + L-Homoserine <=> CoA + O-Succinyl-L-homoserine (R01777, EC 2.3.1.46). Catalysed by homoserine O-acetyltransferase/O-succinyltransferase: metX (NP80_22).
Step 5: O-Succinyl-L-homoserine => L-Cystathionine. Reaction R03260. No gene is listed for this step.
Step 6: From the product of step 3: L-Homoserine => O-Phospho-L-homoserine. Reaction R01771 (thrB), as in step 4 of module M00018.
Step 7: O-Phospho-L-homoserine => L-Cystathionine. Reaction R13363. No gene is listed for this step.
Step 8: L-Cystathionine => L-Homocysteine. L-Cystathionine + H2O <=> L-Homocysteine + Ammonia + Pyruvate (R01286, EC 4.4.1.13). Catalysed by cysteine-S-conjugate beta-lyase: metC (NP80_1843).
Step 9: L-Homocysteine => L-Methionine. 5-Methyltetrahydrofolate + L-Homocysteine <=> Tetrahydrofolate + L-Methionine (R00946, EC 2.1.1.13). Catalysed by 5-methyltetrahydrofolate--homocysteine methyltransferase: NP80_3034, metH (NP80_3035). Alternatively: 5-Methyltetrahydropteroyltri-L-glutamate + L-Homocysteine <=> Tetrahydropteroyltri-L-glutamate + L-Methionine (R04405, EC 2.1.1.14). Catalysed by 5-methyltetrahydropteroyltriglutamate--homocysteine methyltransferase: metE (NP80_5109).

Isoleucine biosynthesis, pyruvate => 2-oxobutanoate (module M00535, partly present)
Step 1: Pyruvate => (R)-2-Methylmalate. Reaction R07399. No gene is listed for this step.
Step 2: (R)-2-Methylmalate => 2-Methylmaleate. (R)-2-Methylmalate <=> 2-Methylmaleate + H2O (R03896, EC 4.2.1.35). Catalysed by 3-isopropylmalate/(R)-2-methylmalate dehydratase large subunit: leuC (NP80_3939); 3-isopropylmalate/(R)-2-methylmalate dehydratase small subunit: leuD (NP80_3940).
Step 3: 2-Methylmaleate => D-erythro-3-Methylmalate. 2-Methylmaleate + H2O <=> D-erythro-3-Methylmalate (R03898, EC 4.2.1.35). Catalysed by 3-isopropylmalate/(R)-2-methylmalate dehydratase large subunit: leuC; 3-isopropylmalate/(R)-2-methylmalate dehydratase small subunit: leuD.
Step 4: D-erythro-3-Methylmalate => 2-Oxobutanoate. 2-Oxobutanoate + CO2 + NADH + H+ <=> D-erythro-3-Methylmalate + NAD+ (R00994, EC 1.1.1.85). Catalysed by 3-isopropylmalate dehydrogenase: leuB (NP80_3941).

Further reactions
- N-Acetyl-L-citrulline => L-Citrulline. N-Acetyl-L-citrulline + H2O <=> Acetate + L-Citrulline (R09107, EC 3.5.1.16). Catalysed by acetylornithine deacetylase: argE.
- L-Threonine => 2-Oxobutanoate. L-Threonine <=> 2-Oxobutanoate + Ammonia (R00996, EC 4.3.1.19). Catalysed by threonine dehydratase: psdht (NP80_2011), ilvA (NP80_2870), eutB (NP80_5362).
- L-Methionine => S-Adenosyl-L-methionine. Orthophosphate + Diphosphate + S-Adenosyl-L-methionine <=> ATP + L-Methionine + H2O (R00177, EC 2.5.1.6). Catalysed by S-adenosylmethionine synthetase: metK (NP80_3207).
- S-Adenosyl-L-homocysteine => S-Ribosyl-L-homocysteine. S-Adenosyl-L-homocysteine + H2O <=> S-Ribosyl-L-homocysteine + Adenine (R00194, EC 3.2.2.9). Catalysed by adenosylhomocysteine nucleosidase: mtnN (NP80_1524).
- D-Fructose 1,6-bisphosphate <=> D-Glyceraldehyde 3-phosphate. D-Fructose 1,6-bisphosphate <=> Glycerone phosphate + D-Glyceraldehyde 3-phosphate (R01068, EC 4.1.2.13). Catalysed by fructose-bisphosphate aldolase, class II: fba (NP80_2766).
- Prephenate => L-Arogenate. Oxaloacetate + L-Arogenate <=> L-Aspartate + Prephenate (R01731, EC 2.6.1.57). Catalysed by aromatic-amino-acid transaminase: NP80_2326, NP80_4350.
- L-Arogenate => L-Phenylalanine. L-Arogenate <=> L-Phenylalanine + H2O + CO2 (R00691, EC 4.2.1.51, 4.2.1.91). Catalysed by cyclohexadienyl dehydratase: NP80_238; chorismate mutase / prephenate dehydratase: pheA.
- L-Serine => O-Acetyl-L-serine. L-Serine + Acetyl-CoA <=> O-Acetyl-L-serine + CoA (R00586, EC 2.3.1.30). Catalysed by serine O-acetyltransferase: cysE (NP80_2145), NP80_3444.
- D-Ribose 5-phosphate => 5-Phospho-alpha-D-ribose 1-diphosphate. ATP + D-Ribose 5-phosphate <=> AMP + 5-Phospho-alpha-D-ribose 1-diphosphate (R01049, EC 2.7.6.1). Catalysed by ribose-phosphate pyrophosphokinase: prs (NP80_2919).
- 3-Methyl-2-oxobutanoic acid => alpha-Isopropylmalate. alpha-Isopropylmalate + CoA <=> Acetyl-CoA + 3-Methyl-2-oxobutanoic acid + H2O (R01213, EC 2.3.3.13). Catalysed by 2-isopropylmalate synthase: leuA (NP80_2381), leuA (NP80_2929).
- alpha-Isopropylmalate => (2R,3S)-3-Isopropylmalate. (2R,3S)-3-Isopropylmalate <=> alpha-Isopropylmalate (R10170, EC 4.2.1.33). Catalysed by 3-isopropylmalate/(R)-2-methylmalate dehydratase large subunit: leuC; 3-isopropylmalate/(R)-2-methylmalate dehydratase small subunit: leuD.
- (2R,3S)-3-Isopropylmalate => 4-Methyl-2-oxopentanoate. (2R,3S)-3-Isopropylmalate + NAD+ <=> 4-Methyl-2-oxopentanoate + CO2 + NADH + H+ (R10052, EC 1.1.1.85). Catalysed by 3-isopropylmalate dehydrogenase: leuB.
- L-Aspartate => L-Asparagine. ATP + L-Aspartate + L-Glutamine + H2O <=> AMP + Diphosphate + L-Asparagine + L-Glutamate (R00578, EC 6.3.5.4). Catalysed by asparagine synthase (glutamine-hydrolysing): asnB (NP80_4786).
- L-Glutamate => L-Glutamine. ATP + L-Glutamate + Ammonia <=> ADP + Orthophosphate + L-Glutamine (R00253, EC 6.3.1.2). Catalysed by glutamine synthetase: glnA (NP80_2268), NP80_2284, NP80_3115.
- L-Glutamine => L-Glutamate. 2 L-Glutamate + NADP+ <=> L-Glutamine + 2-Oxoglutarate + NADPH + H+ (R00114, EC 1.4.1.13). Catalysed by glutamate synthase (NADPH) large chain: NP80_447; glutamate synthase (NADPH) small chain: gltD (NP80_448).
- L-Threonine <=> Glycine. L-Threonine <=> Glycine + Acetaldehyde (R00751, EC 4.1.2.48). Catalysed by threonine aldolase: NP80_3231.
- Glycine <=> L-Serine. 5,10-Methylenetetrahydrofolate + Glycine + H2O <=> Tetrahydrofolate + L-Serine (R00945, EC 2.1.2.1). Catalysed by glycine hydroxymethyltransferase: glyA2 (NP80_3241), glyA2 (NP80_4991), NP80_818.
- L-Serine => Pyruvate. L-Serine <=> Pyruvate + Ammonia (R00220, EC 4.3.1.17, 4.3.1.19). Catalysed by L-serine dehydratase: NP80_267, NP80_5032; threonine dehydratase: psdht, ilvA, eutB.
- 2-Oxoglutarate <=> L-Glutamate. L-Alanine + 2-Oxoglutarate <=> Pyruvate + L-Glutamate (R00258, EC 2.6.1.2). Catalysed by alanine-synthesizing transaminase: NP80_1915.
- (S)-1-Pyrroline-5-carboxylate => L-Proline. L-Proline + NAD+ <=> (S)-1-Pyrroline-5-carboxylate + NADH + H+ (R01248, EC 1.5.1.2). Catalysed by pyrroline-5-carboxylate reductase: proC.
- L-Phenylalanine => L-Tyrosine. Tetrahydrobiopterin + L-Phenylalanine + Oxygen <=> Dihydrobiopterin + L-Tyrosine + H2O (R01795, EC 1.14.16.1). Catalysed by phenylalanine-4-hydroxylase: phhA (NP80_208).
- O-Acetyl-L-serine => S-Sulfo-L-cysteine. O-Acetyl-L-serine + Thiosulfate <=> S-Sulfo-L-cysteine + Acetate (R03132, EC 2.5.1.144). Catalysed by S-sulfo-L-cysteine synthase (O-acetyl-L-serine-dependent): cysM (NP80_1156).
- L-Histidinol => L-Histidine. L-Histidinol + 2 NAD+ + H2O <=> L-Histidine + 2 NADH + 2 H+ (R01158, EC 1.1.1.23). Catalysed by histidinol dehydrogenase: hisD.
- L-Leucine <=> 4-Methyl-2-oxopentanoate. L-Leucine + 2-Oxoglutarate <=> 4-Methyl-2-oxopentanoate + L-Glutamate (R01090, EC 2.6.1.42). Catalysed by branched-chain amino acid aminotransferase: ilvE.

Modules complete in this genome
- Valine/isoleucine biosynthesis, pyruvate => valine / 2-oxobutanoate => isoleucine (M00019)
- Serine biosynthesis, glycerate-3P => serine (M00020)
- Shikimate pathway, phosphoenolpyruvate + erythrose-4P => chorismate (M00022)
- Tryptophan biosynthesis, chorismate => tryptophan (M00023)
- Phenylalanine biosynthesis, chorismate => phenylpyruvate => phenylalanine (M00024)
- Tyrosine biosynthesis, chorismate => HPP => tyrosine (M00025)
- Histidine biosynthesis, PRPP => histidine (M00026)
- Ornithine biosynthesis, glutamate => ornithine (M00028)
- Citrate cycle, first carbon oxidation, oxaloacetate => 2-oxoglutarate (M00010)
- Glycolysis, core module involving three-carbon compounds (M00002)
- PRPP biosynthesis, ribose-5P => PRPP (M00005)
- Pentose phosphate pathway, non-oxidative phase, fructose-6P => ribose-5P (M00007)
- Proline biosynthesis, glutamate => proline (M00015)
- Lysine biosynthesis, succinyl-DAP pathway, aspartate => lysine (M00016)
- Threonine biosynthesis, aspartate => homoserine => threonine (M00018)
- Isoleucine biosynthesis, threonine => 2-oxobutanoate => isoleucine (M00570)
- Leucine biosynthesis, 2-oxoisovalerate => 2-oxoisocaproate (M00432)
- Arginine biosynthesis, ornithine => arginine (M00844)
